Methionine Biosynthesis (SMP0404339)

Organism: Escherichia coli W
Category: Metabolite Pathway / Metabolic
Propagated by homology from SMP0000834

Description:
This pathway shows the biosynthesis of methionine, which is an energy-costly process. Lysine biosynthesis produces L-Aspartate-semialdehyde, which later on is catalyzed to L-homoserine by bifunctional aspartokinase (also named homoserine dehydrogenase) 1 and 2. Homoserine is then activated by O-succinylation to form O-succinyl-L-homoserine via homoserine O-succinyltransferase (metA). Combining with L-cysteine, O-succinyl-L-homoserine form L-cystathionine and succinic acid by cystathionine gamma-synthase (metB). Cleavage of L-cystathionine by cystathionine beta-lyase (metC) or Protein MalY(as ) generates two small molecules: homocysteine and 2-aminoprop-2-enoate. Methionine synthase(MetH) or 5-methyltetrahydropteroyltriglutamate--homocysteine methyltransferase(MetE) will catalyzehomocysteine to form the final product: methionine. In E.coli, MetH can only function with existence of cobalamin (Vitamin B12), which can be available in the guy; without cobalamin, MetE will not be repressed so that it will catalyze the methionine. Methionine can be transported out of cell (into periplasmic space) by leucine efflux transporter.

References:
PMID 2654885, PMID 6094503, PMID 10572016, PMID 6361020, PMID 8346018, PMID 9278503, PMID 3513164, PMID 16738553, PMID 1856179, PMID 9097039, PMID 6298218, PMID 7003595, PMID 390305, PMID 9882684, PMID 2185137, PMID 2668277, PMID 8369296, PMID 1339288, PMID 1379743